One subsystem of HepG2 (SysBioChalmers/EnzymeConstrained_humanModels), a genome-scale metabolic model of an organism or community that the file does not name: 17 reactions and 41 genes.

1. HMR_0153, EC 6.2.1.17, 6.2.1.1, 3.1.2.2
   AMP + PPi + propanoyl-CoA <-> ATP + CoA + propanoate  (cytosol)
   Genes: ACSS3 or ACSS2 or ACSS1

2. HMR_4459, EC 6.2.1.1, 6.2.1.17
   ATP + propanoate <-> PPi + propinol adenylate  (cytosol)
   Genes: ACSS3 or ACSS2 or ACSS1

3. HMR_4331, EC 6.2.1.17, 6.2.1.1
   AMP + propanoyl-CoA <-> CoA + propinol adenylate  (cytosol)
   Genes: ACSS3 or ACSS2 or ACSS1

4. HMR_3800, EC 1.2.7.2
   2-oxobutyrate + CoA + NAD+ -> CO2 + H+ + NADH + propanoyl-CoA  (mitochondria)

5. HMR_3212, EC 1.3.99.3
   FAD + propanoyl-CoA <-> acrylyl-CoA + FADH2  (mitochondria)
   Genes: ACAD10 or ACADM or ACADS or ACAD8 or ACAD9 or ACADSB or ACAD11

6. HMR_3797, EC 6.2.1.17
   AMP + PPi + propanoyl-CoA <-> ATP + CoA + propanoate  (mitochondria)
   Genes: ACSS3 or ACSS2 or ACSS1

7. HMR_4460, EC 6.2.1.1, 6.2.1.17
   ATP + propanoate <-> PPi + propinol adenylate  (mitochondria)
   Genes: ACSS3 or ACSS2 or ACSS1

8. HMR_4105, EC 4.1.1.9
   malonyl-CoA -> acetyl-CoA + CO2  (cytosol)
   Genes: MLYCD

9. HMR_4106, EC 4.1.1.9
   malonyl-CoA -> acetyl-CoA + CO2  (mitochondria)
   Genes: MLYCD

10. HMR_4107, EC 4.1.1.9
   malonyl-CoA -> acetyl-CoA + CO2  (peroxisome)
   Genes: MLYCD

11. HMR_4464, EC 4.1.1.4
   acetoacetate -> acetone + CO2  (mitochondria)

12. HMR_4741, EC 3.1.2.4
   3-hydroxypropionyl-CoA + H2O -> CoA + hydracrylate  (mitochondria)
   Genes: HIBCH

13. HMR_4497, EC 1.1.1.59
   hydracrylate + NAD+ -> 3-oxopropanoate + H+ + NADH  (mitochondria)
   Genes: DHCR24

14. HMR_4282, EC 1.2.1.18, 1.2.1.27
   3-oxopropanoate + CoA + NAD+ -> acetyl-CoA + CO2 + H+ + NADH  (mitochondria)
   Genes: ALDH6A1

15. HMR_8078
   H2O + OAA + propanoyl-CoA -> 2-methylcitrate + CoA  (cytosol)

16. 3-Oxopropionyl Coenzyme A:NAD+ Oxidoreductase
   H+ + malonyl-CoA + NADPH <-> H2O + NADP+ + 3-oxopropionyl-CoA  (mitochondria)

17. HMR 9804, EC 1.1.1.-
   3-hydroxypropionyl-CoA + NADP+ <-> H+ + NADPH + 3-oxopropionyl-CoA  (mitochondria)
   Genes: HSD17B14 or HSD3B7 or DHRS2 or HTATIP2 or HSD17B8 or RDH10 or MDH1B or RDH12 or CBR4 or CTBP1 or RDH13 or BDH2 or HSD11B1L or SDR9C7 or SDR16C5 or HSD11B2 or SDR42E2 or SDR42E1 or WWOX or AKR1C1 or ENSG00000196326 or ADH5 or AKR1B10 or HSD17B11 or AKR1C4 or HSD17B8 or HSD17B8 or AKR1B15 or HSD17B8 or HSD17B8 or HSD17B8 or RDH14

Subsystem: Propanoate metabolism